A KEGG organism pathway
Organism: Sphingobium sp. RAC03 (Prokaryotes > Bacteria > Alphaproteobacteria > Sphingobium)
The steps and any description are KEGG's general ones. This genome's genes are matched to them by orthology.

[Reaction sequence 1]
Step 1: Catechol => cis,cis-Muconate. Catechol + Oxygen <=> cis,cis-Muconate (R00817, EC 1.13.11.1). Catalysed by catechol 1,2-dioxygenase: BSY17_108.
Step 2: cis,cis-Muconate <=> (S)-5-Oxo-2,5-dihydrofuran-2-acetate (R06989, EC 5.5.1.1). Catalysed by muconate cycloisomerase: BSY17_110.
Step 3: (S)-5-Oxo-2,5-dihydrofuran-2-acetate <=> 2-Oxo-2,3-dihydrofuran-5-acetate (R06990, EC 5.3.3.4). Catalysed by muconolactone D-isomerase: catC (BSY17_109).
Step 4: 2-Oxo-2,3-dihydrofuran-5-acetate => 3-Oxoadipate. 2-Oxo-2,3-dihydrofuran-5-acetate + H2O <=> 3-Oxoadipate (R02991, EC 3.1.1.24). Catalysed by 3-oxoadipate enol-lactonase: BSY17_101.

[Reaction sequence 2]
Step 1: Benzoate => (1R,6S)-1,6-Dihydroxycyclohexa-2,4-diene-1-carboxylate. Benzoate + NADH + H+ + Oxygen <=> (1R,6S)-1,6-Dihydroxycyclohexa-2,4-diene-1-carboxylate + NAD+ (R05621, EC 1.14.12.10). Catalysed by benzoate/toluate 1,2-dioxygenase subunit alpha: BSY17_107; benzoate/toluate 1,2-dioxygenase subunit beta: benB (BSY17_106).
Step 2: (1R,6S)-1,6-Dihydroxycyclohexa-2,4-diene-1-carboxylate => Catechol. (1R,6S)-1,6-Dihydroxycyclohexa-2,4-diene-1-carboxylate + NAD+ <=> Catechol + NADH + CO2 + H+ (R00813, EC 1.3.1.25). Catalysed by dihydroxycyclohexadiene carboxylate dehydrogenase: BSY17_105.
Step 3: New starting compound: Toluate => cis-1,2-Dihydroxy-4-methylcyclohexa-3,5-diene-1-carboxylate. Toluate + Oxygen + NADH + H+ <=> cis-1,2-Dihydroxy-4-methylcyclohexa-3,5-diene-1-carboxylate + NAD+ (R05290, EC 1.14.12.-). Catalysed by benzoate/toluate 1,2-dioxygenase subunit alpha: BSY17_107; benzoate/toluate 1,2-dioxygenase subunit beta: benB.
Step 4: cis-1,2-Dihydroxy-4-methylcyclohexa-3,5-diene-1-carboxylate => 4-Methylcatechol. cis-1,2-Dihydroxy-4-methylcyclohexa-3,5-diene-1-carboxylate + NAD+ <=> 4-Methylcatechol + CO2 + NADH + H+ (R05292, EC 1.3.1.67). Catalysed by dihydroxycyclohexadiene carboxylate dehydrogenase: BSY17_105.
Step 5: New starting compound: o-Toluate => 1,2-Dihydroxy-6-methylcyclohexa-3,5-dienecarboxylate. o-Toluate + Oxygen + NADH + H+ <=> 1,2-Dihydroxy-6-methylcyclohexa-3,5-dienecarboxylate + NAD+ (R05428, EC 1.14.12.-). Catalysed by benzoate/toluate 1,2-dioxygenase subunit alpha: BSY17_107; benzoate/toluate 1,2-dioxygenase subunit beta: benB.
Step 6: 1,2-Dihydroxy-6-methylcyclohexa-3,5-dienecarboxylate => 2,3-Dihydroxytoluene. 1,2-Dihydroxy-6-methylcyclohexa-3,5-dienecarboxylate + NAD+ <=> 2,3-Dihydroxytoluene + NADH + CO2 + H+ (R05314, EC 1.3.1.68). Catalysed by dihydroxycyclohexadiene carboxylate dehydrogenase: BSY17_105.
Step 7: New starting compound: m-Methylbenzoate => 1,6-Dihydroxy-5-methylcyclohexa-2,4-dienecarboxylate. m-Methylbenzoate + NADH + Oxygen + H+ <=> 1,6-Dihydroxy-5-methylcyclohexa-2,4-dienecarboxylate + NAD+ (R05665, EC 1.14.12.-). Catalysed by benzoate/toluate 1,2-dioxygenase subunit alpha: BSY17_107; benzoate/toluate 1,2-dioxygenase subunit beta: benB.
Step 8: 1,6-Dihydroxy-5-methylcyclohexa-2,4-dienecarboxylate => 2,3-Dihydroxytoluene. 1,6-Dihydroxy-5-methylcyclohexa-2,4-dienecarboxylate + NAD+ <=> 2,3-Dihydroxytoluene + CO2 + NADH + H+ (R05309, EC 1.3.1.-). Catalysed by dihydroxycyclohexadiene carboxylate dehydrogenase: BSY17_105.

[Reaction sequence 3 (genes listed for only part of it)]
Step 1: p-Xylene => 4-Methylbenzyl alcohol. Reaction R05288. No gene is listed for this step.
Step 2: 4-Methylbenzyl alcohol => p-Tolualdehyde. 4-Methylbenzyl alcohol + NAD+ <=> p-Tolualdehyde + NADH + H+ (R05282, EC 1.1.1.90). Catalysed by aryl-alcohol dehydrogenase: BSY17_2027, xylB (BSY17_3789).
Step 3: p-Tolualdehyde => Toluate. p-Tolualdehyde + NADP+ + H2O <=> Toluate + NADPH + H+ (R05289, EC 1.2.1.28). Catalysed by benzaldehyde dehydrogenase (NAD): BSY17_3075.
Step 4: New starting compound: o-Xylene => 2-Methylbenzyl alcohol. Reaction R05442. No gene is listed for this step.
Step 5: 2-Methylbenzyl alcohol => 2-Methylbenzaldehyde. 2-Methylbenzyl alcohol + NAD+ <=> 2-Methylbenzaldehyde + NADH + H+ (R05348, EC 1.1.1.90). Catalysed by aryl-alcohol dehydrogenase: BSY17_2027, xylB.
Step 6: 2-Methylbenzaldehyde => o-Toluate. 2-Methylbenzaldehyde + NADP+ + H2O <=> o-Toluate + NADPH + H+ (R05663, EC 1.2.1.28). Catalysed by benzaldehyde dehydrogenase (NAD): BSY17_3075.
Step 7: New starting compound: m-Xylene => 3-Methylbenzyl alcohol. Reaction R05443. No gene is listed for this step.
Step 8: 3-Methylbenzyl alcohol => 3-Methylbenzaldehyde. 3-Methylbenzyl alcohol + NAD+ <=> 3-Methylbenzaldehyde + NADH + H+ (R05347, EC 1.1.1.90). Catalysed by aryl-alcohol dehydrogenase: BSY17_2027, xylB.
Step 9: 3-Methylbenzaldehyde => m-Methylbenzoate. 3-Methylbenzaldehyde + NADP+ + H2O <=> m-Methylbenzoate + NADPH + H+ (R05664, EC 1.2.1.28). Catalysed by benzaldehyde dehydrogenase (NAD): BSY17_3075.

[Reaction sequence 4 (genes listed for only part of it)]
Step 1: Toluene => Benzyl alcohol. Reaction R02550. No gene is listed for this step.
Step 2: Benzyl alcohol => Benzaldehyde. Benzyl alcohol + NAD+ <=> Benzaldehyde + NADH + H+ (R01763, EC 1.1.1.90). Catalysed by aryl-alcohol dehydrogenase: BSY17_2027, xylB.
Step 3: Benzaldehyde => Benzoate. Benzaldehyde + NAD+ + H2O <=> Benzoate + NADH + H+ (R01419, EC 1.2.1.28). Catalysed by benzaldehyde dehydrogenase (NAD): BSY17_3075.

[Reaction sequence 5]
Step 1: Phthalate => cis-4,5-Dihydroxycyclohexa-1(6),2-diene-1,2-dicarboxylate. Phthalate + Oxygen + NADH + H+ <=> cis-4,5-Dihydroxycyclohexa-1(6),2-diene-1,2-dicarboxylate + NAD+ (R03630, EC 1.14.12.7). Catalysed by phthalate 4,5-dioxygenase: BSY17_2023, BSY17_4182.
Step 2: cis-4,5-Dihydroxycyclohexa-1(6),2-diene-1,2-dicarboxylate => 4,5-Dihydroxyphthalate. cis-4,5-Dihydroxycyclohexa-1(6),2-diene-1,2-dicarboxylate + NAD+ <=> 4,5-Dihydroxyphthalate + NADH + H+ (R05275, EC 1.3.1.64). Catalysed by phthalate 4,5-cis-dihydrodiol dehydrogenase: BSY17_4183.
Step 3: 4,5-Dihydroxyphthalate => 3,4-Dihydroxybenzoate. 4,5-Dihydroxyphthalate <=> 3,4-Dihydroxybenzoate + CO2 (R01635, EC 4.1.1.55). Catalysed by 4,5-dihydroxyphthalate decarboxylase: BSY17_4180, BSY17_4184.

[Further reactions]
2-Hydroxymuconate <=> gamma-Oxalocrotonate (R03966, EC 5.3.2.6). Catalysed by 4-oxalocrotonate tautomerase: BSY17_113, BSY17_339.
2-Hydroxy-2,4-pentadienoate => 4-Hydroxy-2-oxopentanoate. 2-Hydroxy-2,4-pentadienoate + H2O <=> 4-Hydroxy-2-oxopentanoate (R02601, EC 4.2.1.80). Catalysed by 2-keto-4-pentenoate hydratase: BSY17_3779.
2-Hydroxy-5-methyl-cis,cis-muconate <=> 2-Oxo-5-methyl-cis-muconate (R05389, EC 5.3.2.6). Catalysed by 4-oxalocrotonate tautomerase: BSY17_113, BSY17_339.
trans-Cinnamate => cis-3-(3-Carboxyethenyl)-3,5-cyclohexadiene-1,2-diol. trans-Cinnamate + Oxygen + NADH + H+ <=> cis-3-(3-Carboxyethenyl)-3,5-cyclohexadiene-1,2-diol + NAD+ (R06783, EC 1.14.12.19). Catalysed by 3-phenylpropionate/trans-cinnamate dioxygenase ferredoxin reductase component: BSY17_2757, BSY17_4174, BSY17_99; 3-phenylpropionate/trans-cinnamate dioxygenase ferredoxin component: BSY17_3468, carAc (BSY17_3925).
trans-3-Hydroxycinnamate => trans-2,3-Dihydroxycinnamate. trans-3-Hydroxycinnamate + Oxygen + NADH + H+ <=> trans-2,3-Dihydroxycinnamate + H2O + NAD+ (R06787, EC 1.14.13.127). Catalysed by 3-(3-hydroxy-phenyl)propionate hydroxylase: BSY17_3122.
2-Hydroxy-5-carboxymethylmuconate semialdehyde => 5-Carboxymethyl-2-hydroxymuconate. 2-Hydroxy-5-carboxymethylmuconate semialdehyde + NAD+ + H2O <=> 5-Carboxymethyl-2-hydroxymuconate + NADH + H+ (R04418, EC 1.1.1.312). Catalysed by 2-hydroxy-4-carboxymuconate semialdehyde hemiacetal dehydrogenase: BSY17_3445.
2,3-Dihydroxy-p-cumate => 2-Hydroxy-3-carboxy-6-oxo-7-methylocta-2,4-dienoate. 2,3-Dihydroxy-p-cumate + Oxygen <=> 2-Hydroxy-3-carboxy-6-oxo-7-methylocta-2,4-dienoate (R05248, EC 1.13.11.-). Catalysed by 2,3-dihydroxy-p-cumate/2,3-dihydroxybenzoate 3,4-dioxygenase: BSY17_3120.
Benzoyl-CoA => Cyclohexa-1,5-diene-1-carbonyl-CoA. Benzoyl-CoA + Reduced ferredoxin + 2 ATP + 2 H2O <=> Cyclohexa-1,5-diene-1-carbonyl-CoA + Oxidized ferredoxin + 2 Orthophosphate + 2 ADP (R02451, EC 1.3.7.8). Catalysed by benzoyl-CoA reductase subunit B: BSY17_1002.
2-Hydroxycyclohexane-1-carbonyl-CoA => 2-Oxocyclohexane-1-carbonyl-CoA. 2-Hydroxycyclohexane-1-carbonyl-CoA + NAD+ <=> 2-Oxocyclohexane-1-carbonyl-CoA + NADH + H+ (R05582, EC 1.1.1.-). Catalysed by 2-hydroxycyclohexanecarboxyl-CoA dehydrogenase: BSY17_3456, BSY17_3897, BSY17_562.
4-Methylcatechol => 3-Methyl-cis,cis-hexadienedioate. 4-Methylcatechol + Oxygen <=> 3-Methyl-cis,cis-hexadienedioate (R05299, EC 1.13.11.1). Catalysed by catechol 1,2-dioxygenase: BSY17_108.
3-Methyl-cis,cis-hexadienedioate <=> 3-Methylmuconolactone (R09229, EC 5.5.1.1). Catalysed by muconate cycloisomerase: BSY17_110.
Toluate => cis-1,2-Dihydroxy-4-methylcyclohexa-3,5-diene-1-carboxylate. Toluate + Oxygen + NADPH + H+ <=> cis-1,2-Dihydroxy-4-methylcyclohexa-3,5-diene-1-carboxylate + NADP+ (R05291, EC 1.14.12.-). Catalysed by benzoate/toluate 1,2-dioxygenase subunit alpha: BSY17_107; benzoate/toluate 1,2-dioxygenase subunit beta: benB.
cis-1,2-Dihydroxy-4-methylcyclohexa-3,5-diene-1-carboxylate => 4-Methylcatechol. cis-1,2-Dihydroxy-4-methylcyclohexa-3,5-diene-1-carboxylate + NADP+ <=> 4-Methylcatechol + CO2 + NADPH + H+ (R05293, EC 1.3.1.67). Catalysed by dihydroxycyclohexadiene carboxylate dehydrogenase: BSY17_105.
4-Hydroxybenzoate => 3,4-Dihydroxybenzoate. 4-Hydroxybenzoate + Oxygen + NADPH + H+ <=> 3,4-Dihydroxybenzoate + NADP+ + H2O (R01298, EC 1.14.13.2). Catalysed by p-hydroxybenzoate 3-monooxygenase: pobA (BSY17_3441).
Benzoate => (1R,6S)-1,6-Dihydroxycyclohexa-2,4-diene-1-carboxylate. Benzoate + NADPH + H+ + Oxygen <=> (1R,6S)-1,6-Dihydroxycyclohexa-2,4-diene-1-carboxylate + NADP+ (R05622, EC 1.14.12.10). Catalysed by benzoate/toluate 1,2-dioxygenase subunit alpha: BSY17_107; benzoate/toluate 1,2-dioxygenase subunit beta: benB.
3-Hydroxybenzaldehyde => 3-Hydroxybenzoate. 3-Hydroxybenzaldehyde + NAD+ + H2O <=> 3-Hydroxybenzoate + NADH + H+ (R07667, EC 1.2.1.28). Catalysed by benzaldehyde dehydrogenase (NAD): BSY17_3075.
2-Hydroxy-5-carboxymethylmuconate semialdehyde => 5-Carboxymethyl-2-hydroxymuconate. 2-Hydroxy-5-carboxymethylmuconate semialdehyde + NADP+ + H2O <=> 5-Carboxymethyl-2-hydroxymuconate + NADPH + H+ (R04419, EC 1.1.1.312). Catalysed by 2-hydroxy-4-carboxymuconate semialdehyde hemiacetal dehydrogenase: BSY17_3445.
Cyclohexanone => epsilon-Caprolactone. Cyclohexanone + Oxygen + NADPH + H+ <=> epsilon-Caprolactone + NADP+ + H2O (R02231, EC 1.14.13.22). Catalysed by cyclohexanone monooxygenase: BSY17_3717.
epsilon-Caprolactone => 6-Hydroxyhexanoic acid. epsilon-Caprolactone + H2O <=> 6-Hydroxyhexanoic acid (R03751, EC 3.1.1.83). Catalysed by epsilon-lactone hydrolase: BSY17_3784.
2,4-Dichlorophenoxyacetate => 2,4-Dichlorophenol. 2,4-Dichlorophenoxyacetate + 2-Oxoglutarate + Oxygen <=> 2,4-Dichlorophenol + Glyoxylate + Succinate + CO2 (R05419, EC 1.14.11.-). Catalysed by 2,4-dichlorophenoxyacetate dioxygenase: BSY17_966.
4-Chlorophenoxyacetate => 4-Chlorophenol. 4-Chlorophenoxyacetate + 2-Oxoglutarate + Oxygen <=> 4-Chlorophenol + Glyoxylate + Succinate + CO2 (R05493, EC 1.14.11.-). Catalysed by 2,4-dichlorophenoxyacetate dioxygenase: BSY17_966.
(4R,7R)-4-Isopropenyl-7-methyl-2-oxo-oxepanone => (3R)-6-Hydroxy-3-isopropenyl-heptanoate. (4R,7R)-4-Isopropenyl-7-methyl-2-oxo-oxepanone + H2O <=> (3R)-6-Hydroxy-3-isopropenyl-heptanoate (R06390, EC 3.1.1.83). Catalysed by epsilon-lactone hydrolase: BSY17_3784.
3-(3-Hydroxyphenyl)propanoic acid => 3-(2,3-Dihydroxyphenyl)propanoate. 3-(3-Hydroxyphenyl)propanoic acid + Oxygen + NADH + H+ <=> 3-(2,3-Dihydroxyphenyl)propanoate + H2O + NAD+ (R06786, EC 1.14.13.127). Catalysed by 3-(3-hydroxy-phenyl)propionate hydroxylase: BSY17_3122.
Phenylpropanoate => cis-3-(Carboxy-ethyl)-3,5-cyclo-hexadiene-1,2-diol. Phenylpropanoate + Oxygen + NADH + H+ <=> cis-3-(Carboxy-ethyl)-3,5-cyclo-hexadiene-1,2-diol + NAD+ (R06782, EC 1.14.12.19). Catalysed by 3-phenylpropionate/trans-cinnamate dioxygenase ferredoxin reductase component: BSY17_2757, BSY17_4174, BSY17_99; 3-phenylpropionate/trans-cinnamate dioxygenase ferredoxin component: BSY17_3468, carAc.
1-Hydroxymethylnaphthalene => 1-Naphthaldehyde. 1-Hydroxymethylnaphthalene + NAD+ <=> 1-Naphthaldehyde + NADH + H+ (R06917, EC 1.1.1.1). Catalysed by S-(hydroxymethyl)glutathione dehydrogenase / alcohol dehydrogenase: BSY17_3820.
(2-Naphthyl)methanol => 2-Naphthaldehyde. (2-Naphthyl)methanol + NAD+ <=> 2-Naphthaldehyde + NADH + H+ (R06927, EC 1.1.1.1). Catalysed by S-(hydroxymethyl)glutathione dehydrogenase / alcohol dehydrogenase: BSY17_3820.
2-Fluorobenzoate => 6-Fluorocyclohexadiene-cis,cis-1,2-diol-1-carboxylate. 2-Fluorobenzoate + NADH + H+ + Oxygen <=> 6-Fluorocyclohexadiene-cis,cis-1,2-diol-1-carboxylate + NAD+ (R08101, EC 1.14.12.10). Catalysed by benzoate/toluate 1,2-dioxygenase subunit alpha: BSY17_107; benzoate/toluate 1,2-dioxygenase subunit beta: benB.
3-Fluorobenzoate => 5-Fluorocyclohexadiene-cis,cis-1,2-diol-1-carboxylate. 3-Fluorobenzoate + NADH + H+ + Oxygen <=> 5-Fluorocyclohexadiene-cis,cis-1,2-diol-1-carboxylate + NAD+ (R08109, EC 1.14.12.10). Catalysed by benzoate/toluate 1,2-dioxygenase subunit alpha: BSY17_107; benzoate/toluate 1,2-dioxygenase subunit beta: benB.
5-Fluorocyclohexadiene-cis,cis-1,2-diol-1-carboxylate => 4-Fluorocatechol. 5-Fluorocyclohexadiene-cis,cis-1,2-diol-1-carboxylate + NAD+ <=> 4-Fluorocatechol + NADH + CO2 + H+ (R08112, EC 1.3.1.25). Catalysed by dihydroxycyclohexadiene carboxylate dehydrogenase: BSY17_105.
4-Fluorobenzoate => 4-Fluorocyclohexadiene-cis,cis-1,2-diol-1-carboxylate. 4-Fluorobenzoate + NADH + H+ + Oxygen <=> 4-Fluorocyclohexadiene-cis,cis-1,2-diol-1-carboxylate + NAD+ (R08110, EC 1.14.12.10). Catalysed by benzoate/toluate 1,2-dioxygenase subunit alpha: BSY17_107; benzoate/toluate 1,2-dioxygenase subunit beta: benB.
4-Fluorocyclohexadiene-cis,cis-1,2-diol-1-carboxylate => 4-Fluorocatechol. 4-Fluorocyclohexadiene-cis,cis-1,2-diol-1-carboxylate + NAD+ <=> 4-Fluorocatechol + NADH + CO2 + H+ (R08113, EC 1.3.1.25). Catalysed by dihydroxycyclohexadiene carboxylate dehydrogenase: BSY17_105.

This pathway is Degradation of aromatic compounds - Sphingobium sp. RAC03.
KEGG pathway sphr01220
Class: Pathway map

[Modules complete in this genome]
Catechol ortho-cleavage, catechol => 3-oxoadipate (M00568)
